Protocatechuic Acid Pathway in an organism or community that the file does not name
Subsystem of iEZ481_Glc (JuBiotech/Supplement_to_Heinzel_et_al._MaxEnt_2024), a genome-scale metabolic model of an organism or community that the file does not name. It holds 8 reactions and 12 genes.

1. pcaK
   pca [extracellular] => pca [cytoplasm]
   Genes: pcaK

2. pcaGH
   o2 + pca => m3cm  (cytoplasm)
   Genes: pcaG and pca H

3. pcaB
   m3cm => m2c5da  (cytoplasm)
   Genes: pcaB

4. pcaC
   m2c5da => co2 + m3oel  (cytoplasm)
   Genes: pcaC

5. pcaL
   h2o + m3oel => m3oa  (cytoplasm)
   Genes: pcaL

6. pcaIJ
   succoa + m3oa => suc + m3ocoa  (cytoplasm)
   Genes: pcaI and pcaJ

7. pcaF
   coa + m3ocoa => accoa + succoa  (cytoplasm)
   Genes: pcaF

8. quiC
   3dhsk => h2o + pca  (cytoplasm)
   Genes: quiA and quiC